R_gnavus (DriesClose/Validation-PaRMMoSaHN): UDP-N-acetylmuramoyl-pentapeptide biosynthesis III (meso-diaminopimelate containing)
Organism: an organism or community that the file does not name
8 reactions and 6 genes.

reaction | equation | compartment | EC | gene rule | PMID
rxn00461_c0: Phosphoenolpyruvate:UDP-N-acetyl-D-glucosamine 1-carboxyvinyl-transferase | Phosphoenolpyruvate + UDP-N-acetylglucosamine -> Phosphate + UDP-N-acetylglucosamine enolpyruvate | cytosol | 2.5.1.7 | BPNJPA_14220 | -
rxn02284_c0: UDP-N-acetylmuramate:NADP+ oxidoreductase | H+ + NADH + UDP-N-acetylglucosamine enolpyruvate -> NAD + UDP-MurNAc | cytosol | 1.3.1.98, 1.1.1.158 | BPNJPA_01265 | -
rxn02286_c0: UDP-N-acetylmuramate:L-alanine ligase (ADP-forming) | ATP + L-Alanine + UDP-MurNAc -> Phosphate + H+ + ADP + UDP-N-acetylmuramoyl-L-alanine | cytosol | 6.3.2.8 | BPNJPA_01430 | -
rxn02285_c0: UDP-N-acetylmuramate:NADP+ oxidoreductase | H+ + NADPH + UDP-N-acetylglucosamine enolpyruvate -> NADP + UDP-MurNAc | cytosol | 1.3.1.98, 1.1.1.158 | BPNJPA_01265 | -
rxn00851_c0: D-AlanineD-Alanine ligase (ADP-forming) | ATP + 2 D-Alanine -> Phosphate + H+ + ADP + Ala-Ala | cytosol | 6.3.2.4 | BPNJPA_02245 | -
rxn03140_c0: UDP-N-acetylmuramoyl-L-alanyl-D-glutamyl-L-lysine:alanyl-D-alanine ligase (ADP-forming) | ATP + Ala-Ala + UDP-N-acetylmuramoyl-L-alanyl-D-glutamyl-L-lysine -> Phosphate + H+ + ADP + UDP-N-acetylmuramoyl-L-alanyl-D-glutamyl-L-lysyl-D-alanyl-D-alanine | cytosol | 6.3.2.10 | BPNJPA_02250 | -
rxn03164_c0: UDP-N-acetylmuramoyl-L-alanyl-D-glutamyl-meso-2,6-diaminoheptanedioate:D-alanyl-D-alanine ligase(ADP-forming) | ATP + Ala-Ala + UDP-N-acetylmuramoyl-L-alanyl-D-gamma-glutamyl-meso-2-6-diaminopimelate -> Phosphate + H+ + ADP + UDP-N-acetylmuramoyl-L-alanyl-D-glutamyl-6-carboxy-L-lysyl-D-alanyl- D-alanine | cytosol | 6.3.2.10 | BPNJPA_02250 | -
rxn02011_c0: UDP-N-acetylmuramoyl-L-alanyl-D-glutamate:(L)-meso-2,6-diaminoheptanedioate gamma-ligase (ADP-forming) | ATP + meso-2,6-Diaminopimelate + UDP-N-acetylmuramoyl-L-alanyl-D-glutamate -> Phosphate + H+ + ADP + UDP-N-acetylmuramoyl-L-alanyl-D-gamma-glutamyl-meso-2-6-diaminopimelate | cytosol | 6.3.2.13 | BPNJPA_04335 | -

Genes: BPNJPA_14220, BPNJPA_02245, BPNJPA_04335, BPNJPA_01265, BPNJPA_01430, BPNJPA_02250